# Sulfur metabolism - Shewanella sp. LZH-2
KEGG pathway shel00920
Organism: Shewanella sp. LZH-2 (Prokaryotes > Bacteria > other Gammaproteobacteria > Shewanella)
Derived from the reference map by orthology, which does not show that the pathway is active here.
Only part of this genome's gene assignments is listed here.
Class: Metabolism > Energy metabolism

Sulfur is an essential element for life and the metabolism of organic sulfur compounds plays an important role in the global sulfur cycle. Sulfur occurs in various oxidation states ranging from +6 in sulfate to -2 in sulfide (H2S). Sulfate reduction can occur in both an energy consuming assimilatory pathway and an energy producing dissimilatory pathway. The assimilatory pathway, which is found in a wide range of organisms, produces reduced sulfur compounds for the biosynthesis of S-containing amino acids and does not lead to direct excretion of sulfide. In the dissimilatory pathway, which is restricted to obligatory anaerobic bacterial and archaeal lineages, sulfate (or sulfur) is the terminal electron acceptor of the respiratory chain producing large quantities of inorganic sulfide. Both pathways start from the activation of sulfate by reaction with ATP to form adenylyl sulfate (APS). In the assimilatory pathway APS is converted to 3'-phosphoadenylyl sulfate (PAPS) and then reduced to sulfite, and sulfite is further reduced to sulfide by the assimilatory sulfite reductase. In the dissimilatory pathway APS is directly reduced to sulfite, and sulfite is further reduced to sulfide by the dissimilatory sulfite reductase. The capacity for oxidation of sulfur is quite widespread among bacteria and archaea, comprising phototrophs and chemolithoautotrophs. The SOX (sulfur-oxidation) system is a well-known sulfur oxidation pathway and is found in both photosynthetic and non-photosynthetic sulfur-oxidizing bacteria. Green sulfur bacteria and purple sulfur bacteria carry out anoxygenic photosynthesis with reduced sulfur compounds such as sulfide and elemental sulfur, as well as thiosulfate (in some species with the SOX system), as the electron donor for photoautotrophic growth. In some chemolithoautotrophic sulfur oxidizers (such as Thiobacillus denitrificans), it has been suggested that dissimilatory sulfur reduction enzymes operate in the reverse direction, forming a sulfur oxidation pathway from sulfite to APS and then to sulfate.

Assimilatory sulfate reduction, sulfate => H2S (module M00176, complete in this genome)
1) Sulfate <=> Adenylyl sulfate. ATP + Sulfate <=> Diphosphate + Adenylyl sulfate (R00529, EC 2.7.7.4). Catalysed by sulfate adenylyltransferase subunit 1: cysN (JM642_04625); sulfate adenylyltransferase subunit 2: cysD (JM642_04620).
2) Adenylyl sulfate => 3'-Phosphoadenylyl sulfate. ATP + Adenylyl sulfate <=> ADP + 3'-Phosphoadenylyl sulfate (R00509, EC 2.7.1.25). Catalysed by adenylylsulfate kinase: cysC (JM642_04635).
3) 3'-Phosphoadenylyl sulfate => Sulfite. Thioredoxin + 3'-Phosphoadenylyl sulfate <=> Thioredoxin disulfide + Sulfite + Adenosine 3',5'-bisphosphate (R02021, EC 1.8.4.8). Catalysed by phosphoadenosine phosphosulfate reductase: JM642_04585.
4) Sulfite <=> Hydrogen sulfide. Hydrogen sulfide + 3 NADP+ + 3 H2O <=> Sulfite + 3 NADPH + 3 H+ (R00858, EC 1.8.1.2). Catalysed by sulfite reductase (NADPH) hemoprotein beta-component: cysI (JM642_04580).

Cysteine biosynthesis, serine => cysteine (module M00021, complete in this genome)
1) L-Serine => O-Acetyl-L-serine. L-Serine + Acetyl-CoA <=> O-Acetyl-L-serine + CoA (R00586, EC 2.3.1.30). Catalysed by serine O-acetyltransferase: cysE (JM642_09425).
2) O-Acetyl-L-serine + Hydrogen sulfide => L-Cysteine. O-Acetyl-L-serine + Hydrogen sulfide <=> L-Cysteine + Acetate (R00897, EC 2.5.1.47). Catalysed by cysteine synthase: cysK (JM642_07760).

Further reactions
- 3-(Methylthio)propanoyl-CoA => 3-(Methylthio)acryloyl-CoA. 3-(Methylthio)propanoyl-CoA + Acceptor <=> 3-(Methylthio)acryloyl-CoA + Reduced acceptor (R11130, EC 1.3.99.41). Catalysed by 3-(methylsulfanyl)propanoyl-CoA dehydrogenase: JM642_10365.
- 3'-Phosphoadenylyl sulfate => Adenylyl sulfate. 3'-Phosphoadenylyl sulfate + H2O <=> Adenylyl sulfate + Orthophosphate (R00508, EC 3.1.3.7). Catalysed by 3'(2'), 5'-bisphosphate nucleotidase: cysQ (JM642_00815), cysQ (JM642_13270).
- O-Succinyl-L-homoserine + Hydrogen sulfide => Succinate + L-Homocysteine. O-Succinyl-L-homoserine + Hydrogen sulfide <=> L-Homocysteine + Succinate (R01288, EC 2.5.1.48). Catalysed by cystathionine gamma-synthase: metB (JM642_03040).
- Dimethyl sulfoxide => Dimethyl sulfide. Dimethyl sulfide + Menaquinone + H2O <=> Dimethyl sulfoxide + Menaquinol (R09501, EC 1.8.5.3). Catalysed by anaerobic dimethyl sulfoxide reductase subunit B: dmsB (JM642_14185).
- Thiosulfate => Sulfite. Thiosulfate + Cyanide ion <=> Sulfite + Thiocyanate (R01931, EC 2.8.1.1). Catalysed by thiosulfate sulfurtransferase: glpE (JM642_20055).
- Thiosulfate <=> Hydrogen sulfide + Sulfite. Thiosulfate + Menaquinol <=> Sulfite + Hydrogen sulfide + Menaquinone (R10149, EC 1.8.5.5). Catalysed by thiosulfate reductase / polysulfide reductase chain A: phsA (JM642_03015).
- Tetrathionate => Thiosulfate. Tetrathionate + 2 e- <=> 2 Thiosulfate (R10150). Catalysed by tetrathionate reductase subunit A: ttrA (JM642_03225); tetrathionate reductase subunit C: nrfD (JM642_03230).
- L-Homoserine => O-Succinyl-L-homoserine. Succinyl-CoA + L-Homoserine <=> CoA + O-Succinyl-L-homoserine (R01777, EC 2.3.1.46). Catalysed by homoserine O-succinyltransferase/O-acetyltransferase: metA (JM642_13175).

Other genes on the map
- cysT (JM642_05010): sulfate/thiosulfate transport system permease protein [K02046]
- cysW (JM642_05005): sulfate ABC transporter permease subunit CysW [K02047]
- cysP (JM642_05015): sulfate/thiosulfate transport system substrate-binding protein [K02048]

Modules complete in this genome
- Cysteine biosynthesis, serine => cysteine (M00021)
- Assimilatory sulfate reduction, sulfate => H2S (M00176)
